The Consensus Genome-Scale Metabolic Model of Yeast (cumbof/muODE): Growth
Organism: Saccharomyces cerevisiae S288C
9 reactions.

1. lipid pseudoreaction - merge
   lipid backbone + lipid chain → lipid  (cytoplasm)
   Evidence: PMID 18687109
   Note: pseudo-reaction part of the SLIMEr formalism (PR #112); units in mg/gDWh

2. biomass pseudoreaction
   55.3 ATP + 55.3 H2O + lipid + 3 NADPH + protein + carbohydrate + RNA + DNA + cofactor + ion → 55.3 ADP + biomass + 52.3 H+ + 3 NADP(+) + 55.3 phosphate  (cytoplasm)

3. cofactor pseudoreaction
   0.00019 coenzyme A + 1e-05 FAD + 1e-06 glutathione + 0.0173732 H+ + 0.00265 NAD + 0.00015 NADH + 0.00057 NADP(+) + 0.0027 NADPH + 0.00099 riboflavin + 1.2e-06 TDP + 6.34e-05 THF + 1e-06 heme a → cofactor  (cytoplasm)
   Note: added for BiomassUpdate (PR #174)

4. non-growth associated maintenance reaction
   ATP + H2O → ADP + H+ + phosphate  (cytoplasm)

5. protein pseudoreaction
   0.347737 Ala-tRNA(Ala) + 0.194296 Arg-tRNA(Arg) + 0.191468 Asn-tRNA(Asn) + 0.24036 Asp-tRNA(Asp) + 0.0375595 Cys-tRNA(Cys) + 0.14116 Gln-tRNA(Gln) + 0.296487 Glu-tRNA(Glu) + 0.283749 Gly-tRNA(Gly) + 0.0835671 His-tRNA(His) + 0.26549 Ile-tRNA(Ile) + 0.362523 Leu-tRNA(Leu) + 0.3294 Lys-tRNA(Lys) + 0.0814975 Met-tRNA(Met) + 0.166796 Phe-tRNA(Phe) + 0.179821 Pro-tRNA(Pro) + 0.277726 Ser-tRNA(Ser) + 0.235173 Thr-tRNA(Thr) + 0.0385698 Trp-tRNA(Trp) + 0.123026 Tyr-tRNA(Tyr) + 0.314605 Val-tRNA(Val) → 4.17786 H+ + 0.347737 tRNA(Ala) + 0.194296 tRNA(Arg) + 0.191468 tRNA(Asn) + 0.24036 tRNA(Asp) + 0.0375595 tRNA(Cys) + 0.14116 tRNA(Gln) + 0.296487 tRNA(Glu) + 0.283749 tRNA(Gly) + 0.0835671 tRNA(His) + 0.26549 tRNA(Ile) + 0.362523 tRNA(Leu) + 0.3294 tRNA(Lys) + 0.0814975 tRNA(Met) + 0.166796 tRNA(Phe) + 0.179821 tRNA(Pro) + 0.277726 tRNA(Ser) + 0.235173 tRNA(Thr) + 0.0385698 tRNA(Trp) + 0.123026 tRNA(Tyr) + 0.314605 tRNA(Val) + protein  (cytoplasm)

6. carbohydrate pseudoreaction
   0.73914 (1->3)-beta-D-glucan [cell envelope] + 0.24696 (1->6)-beta-D-glucan [cell envelope] + 0.02361 chitin [cytoplasm] + 0.35689 glycogen [cytoplasm] + 0.70204 mannan [cytoplasm] + 0.13655 trehalose [cytoplasm] → carbohydrate [cytoplasm]

7. RNA pseudoreaction
   0.0445348 AMP + 0.0432762 CMP + 0.0445348 GMP + 0.380676 H+ + 0.0579921 UMP → RNA  (cytoplasm)

8. DNA pseudoreaction
   0.0036 dAMP + 0.0024 dCMP + 0.0024 dGMP + 0.0036 dTMP + 0.024 H+ → DNA  (cytoplasm)

9. ion pseudoreaction
   0.0224361 H+ + 3.04e-05 iron(2+) + 0.00363 potassium + 0.00397 sodium + 0.02 sulphate + 0.00129 chloride + 0.00273 Mn(2+) + 0.000748 Zn(2+) + 0.000217 Ca(2+) + 0.00124254 Mg(2+) + 0.000659 Cu2(+) → ion  (cytoplasm)
   Note: added for BiomassUpdate (PR #174)